Vculicisfloridensis (maureencarey/paradigm): Fatty acid activation
Organism: an organism or community that the file does not name
8 reactions and 2 genes.
The model file names no subsystems; reactions are grouped by the subsystem or pathway that their identifiers have in BiGG, VMH, KEGG or MetaCyc, so a group may be only a fragment of its pathway.

1. Fatty acid  CoA ligase  octadecanoate (FACOAL180), EC 6.2.1.3
   ATP + CoA + Octadecanoate (n-C18:0) => AMP + Diphosphate + Stearoyl-CoA (n-C18:0CoA)  (cytosol)
   Genes: VCUG_01157-t26_1-p1 or VCUG_01714-t26_1-p1

2. Linoleic acid:CoA ligase (AMP-forming) (FACOAL1821), EC 6.2.1.3
   ATP + CoA + Linoleic acid (all cis C18:2) n-6 => AMP + Linoleic coenzyme A + Diphosphate  (cytosol)
   Genes: VCUG_01157-t26_1-p1

3. Fatty acid  CoA ligase  hexadecenoate (FACOAL161)
   ATP + CoA + Hexadecenoate (n-C16:1) => AMP + Hexadecenoyl-CoA (n-C16:1CoA) + Diphosphate  (cytosol)
   Genes: VCUG_01157-t26_1-p1 or VCUG_01714-t26_1-p1

4. Gamma-Linolenic acid:CoA ligase (AMP-forming) (FACOAL1831)
   ATP + CoA + Gamma-linolenic acid => AMP + Gamma-linolenoyl-CoA + Diphosphate  (cytosol)
   Genes: VCUG_01157-t26_1-p1

5. Fatty acid  CoA ligase  hexadecanoate (FACOAL160), EC 6.2.1.3
   ATP + CoA + Hexadecanoate (n-C16:0) => AMP + Palmitoyl-CoA (n-C16:0CoA) + Diphosphate  (cytosol)
   Genes: VCUG_01157-t26_1-p1 or VCUG_01714-t26_1-p1

6. Fatty acid  CoA ligase  octadecenoate (FACOAL181)
   ATP + CoA + Octadecenoate (n-C18:1) => AMP + Octadecenoyl-CoA (n-C18:1CoA) + Diphosphate  (cytosol)
   Genes: VCUG_01157-t26_1-p1 or VCUG_01714-t26_1-p1

7. Alpha-Linolenic acid:CoA ligase (AMP-forming) (FACOAL1832), EC 6.2.1.3
   ATP + CoA + Alpha-Linolenic acid, C18:3, n-3 => AMP + Alpha-Linolenoyl-CoA + Diphosphate  (cytosol)
   Genes: VCUG_01157-t26_1-p1

8. Fatty-acid--CoA ligase (octanoate) (FACOAL80), EC 6.2.1.3
   ATP + CoA + Octanoate (n-C8:0) => AMP + Octanoyl-CoA (n-C8:0CoA) + Diphosphate  (cytosol)